Path2Models BMID000000140356: Penicillin and cephalosporin biosynthesis
Organism: Azospirillum lipoferum (strain 4B)
1 reaction and 2 genes.
The model assigns no subsystems; reactions are grouped by the KEGG pathway of their KEGG reaction, so a group may be only a fragment of its pathway. Arrows are two-way because the pipeline did not curate directions.

1. Penicillin amidohydrolase, EC 3.5.1.11
   H2O + penicillin <=> 6-aminopenicillanic acid zwitterion + fatty acid anion  (intracellular)
   Genes: AZOLI_p40482 or MetaCyc_GJAA_5541_MONOMER
   KEGG R02170